Tetracycline biosynthesis in Emticicia oligotrophica (strain DSM 17448 / GPTSA100-15)
Subsystem of Path2Models BMID000000142553, a genome-scale metabolic model of Emticicia oligotrophica (strain DSM 17448 / GPTSA100-15). It holds 1 reaction and 4 genes.
The model assigns no subsystems; reactions are grouped by the KEGG pathway of their KEGG reaction, so a group may be only a fragment of its pathway. Arrows are two-way because the pipeline did not curate directions.

1. Acetyl-CoA:carbon-dioxide ligase (ADP-forming), EC 6.4.1.2
   H(+) + malonyl-CoA(5-) + ADP + phosphate ⇌ acetyl-CoA(4-) + ATP + bicarbonate  (intracellular)
   Genes: Emtol_1927 or Emtol_2283 or Emtol_2284 or Emtol_3860